One subsystem of AGORA2 Moraxella catarrhalis CO72, a genome-scale metabolic model of Moraxella catarrhalis CO72, version 2.01: 17 reactions and 12 genes.
Reactions are grouped by the subsystem they have in other AGORA2 strains.

1. acetyl-CoA C-acyltransferase (butanoyl-CoA) (r), EC 2.3.1.16
   Acetyl-CoA + Butanoyl-CoA <=> 3-Oxohexanoyl-CoA + Coenzyme A  (cytoplasm)
   Genes: E9W_RS03880 or E9W_RS00170 or DQN50_RS02180 or E9W_RS00170 or E9W_RS03880

2. acetyl-CoA C-acyltransferase (hexanoyl-CoA) (r), EC 2.3.1.16
   Acetyl-CoA + Hexanoyl-CoA (n-C6:0CoA) <=> 3-Oxooctanoyl-CoA + Coenzyme A  (cytoplasm)
   Genes: E9W_RS03880 or E9W_RS00170

3. acetyl-CoA C-acyltransferase (octanoyl-CoA) (r), EC 2.3.1.16
   Acetyl-CoA + Octanoyl-CoA (n-C8:0CoA) <=> 3-Oxodecanoyl-CoA + Coenzyme A  (cytoplasm)
   Genes: E9W_RS03880 or E9W_RS00170

4. acetyl-CoA C-acyltransferase (decanoyl-CoA) (r), EC 2.3.1.16
   Acetyl-CoA + Decanoyl-CoA (n-C10:0CoA) <=> 3-Oxododecanoyl-CoA + Coenzyme A  (cytoplasm)
   Genes: E9W_RS00170 or E9W_RS03880

5. acetyl-CoA C-acyltransferase (dodecanoyl-CoA) (r), EC 2.3.1.16
   Acetyl-CoA + Dodecanoyl-CoA (n-C12:0CoA) <=> 3-Oxotetradecanoyl-CoA + Coenzyme A  (cytoplasm)
   Genes: E9W_RS00170 or E9W_RS03880

6. acetyl-CoA C-acyltransferase (tetradecanoyl-CoA) (r), EC 2.3.1.16
   Acetyl-CoA + Tetradecanoyl-CoA (n-C14:0CoA) <=> 3-oxopalmitoyl-CoA(4-) + Coenzyme A  (cytoplasm)
   Genes: E9W_RS03880 or E9W_RS00170

7. Acylcoa Hydrolase, Cis, Cis-11, 14-Eicosadienoyl Coenzyme A
   cis,cis-11,14-eicosadienoyl-CoA + Water => Coenzyme A + Cis,Cis-11,14-Eicosadienoic Acid + proton  (cytoplasm)
   Genes: E9W_RS03815 or fghA

8. (13Z,16Z)-Docosadi-13,16-enoyl-CoA hydrolase
   (13Z,16Z)-Docosadi-13,16-enoyl-CoA + Water <=> Coenzyme A + 13,16-Docosadienoic acid + 2 proton  (cytoplasm)
   Genes: fghA or E9W_RS03815

9. fatty-acyl-ACP hydrolase, EC 3.1.2.21
   Water + Octanoyl-ACP (n-C8:0ACP) => acyl carrier protein + proton + octanoate (n-C8:0)  (cytoplasm)
   Genes: E9W_RS03815 or fghA

10. Acetyl Coenzyme A Acp Transacylase, EC 2.3.1.38
   acyl carrier protein + Acetyl-CoA <=> Acetyl-ACP + Coenzyme A  (cytoplasm)
   Genes: E9W_RS07355 and E9W_RS01645

11. fatty-acyl-ACP hydrolase
   Decanoyl-ACP (n-C10:0ACP) + Water <=> acyl carrier protein + caprate + proton  (cytoplasm)
   Genes: fghA or E9W_RS03815

12. Malonyl Coenzyme A-Acp Transacylase, EC 2.3.1.85
   acyl carrier protein + Malonyl-CoA <=> Coenzyme A + Malonyl-[acyl-carrier protein]  (cytoplasm)
   Genes: E9W_RS00775 or fabD

13. (3S)-3-Hydroxyacyl-CoA:NAD+ oxidoreductase
   (S)-3-Hydroxyacyl-CoA + Nicotinamide adenine dinucleotide <=> 3-Oxoacyl-CoA + proton + Nicotinamide adenine dinucleotide - reduced  (cytoplasm)
   Genes: E9W_RS00165

14. Palmitoyl Coenzyme A Hydrolase, EC 3.1.2.2
   clupanodonyl CoA + Water => clupanodonic acid + Coenzyme A + proton  (cytoplasm)
   Genes: fghA or E9W_RS03815

15. Palmitoyl Coenzyme A Hydrolase, EC 3.1.2.2
   11Z,14Z,17Z-Eicosatrienoyl Coenzyme A + Water => 11,14,17-Eicosatrienoic acid + Coenzyme A + proton  (cytoplasm)
   Genes: fghA or E9W_RS03815

16. Palmitoyl Coenzyme A Hydrolase, EC 3.1.2.2
   adrenyl coenzyme A + Water => adrenic acid + Coenzyme A + proton  (cytoplasm)
   Genes: E9W_RS03815 or fghA

17. Palmitoyl-CoA:retinol O-acyltransferase
   O2 + Palmitoyl-CoA (n-C16:0CoA) + All-trans-Retinol => Retinyl Palmitate + Coenzyme A + Water  (cytoplasm)
   Genes: E9W_RS07145 or WP_003672569.1

Genes: E9W_RS03880, E9W_RS00170, DQN50_RS02180, E9W_RS07355, E9W_RS01645, E9W_RS03815, fghA, E9W_RS00165, E9W_RS00775, fabD, E9W_RS07145, WP_003672569.1

Subsystem: Fatty acid oxidation